A KEGG organism pathway
Organism: Corynebacterium pseudotuberculosis FRC41 (Prokaryotes > Bacteria > Actinomycetota > Corynebacterium)
Projected from a reference pathway through KEGG orthologs, so not all of it need apply to this organism.

## Reaction sequence 1
Step 1: 3-Methyl-2-oxobutanoic acid + Acetyl-CoA => alpha-Isopropylmalate. alpha-Isopropylmalate + CoA <=> Acetyl-CoA + 3-Methyl-2-oxobutanoic acid + H2O (R01213, EC 2.3.3.13). Catalysed by 2-isopropylmalate synthase: leuA (CPFRC_00825).
Step 2: alpha-Isopropylmalate <=> (2R,3S)-3-Isopropylmalate. alpha-Isopropylmalate <=> 2-Isopropylmaleate + H2O (R03968, EC 4.2.1.33). Catalysed by 3-isopropylmalate/(R)-2-methylmalate dehydratase large subunit: leuC (CPFRC_04580); 3-isopropylmalate/(R)-2-methylmalate dehydratase small subunit: leuD (CPFRC_04585). Then: (2R,3S)-3-Isopropylmalate <=> 2-Isopropylmaleate + H2O (R04001, EC 4.2.1.33). Catalysed by 3-isopropylmalate/(R)-2-methylmalate dehydratase large subunit: leuC; 3-isopropylmalate/(R)-2-methylmalate dehydratase small subunit: leuD.
Step 3: (2R,3S)-3-Isopropylmalate => 4-Methyl-2-oxopentanoate. (2R,3S)-3-Isopropylmalate + NAD+ <=> (2S)-2-Isopropyl-3-oxosuccinate + NADH + H+ (R04426, EC 1.1.1.85). Catalysed by 3-isopropylmalate dehydrogenase: CPFRC_04505. Then: 4-Methyl-2-oxopentanoate + CO2 <=> (2S)-2-Isopropyl-3-oxosuccinate (R01652). Non-enzymatic.

## Reaction sequence 2 (genes listed for only part of it)
Step 1: Pyruvate => (S)-2-Acetolactate. (S)-2-Acetolactate + CO2 <=> 2 Pyruvate (R00226, EC 2.2.1.6). Catalysed by acetolactate synthase I/III small subunit: ilvN (CPFRC_04475).
Step 2: (S)-2-Acetolactate <=> 3-Hydroxy-3-methyl-2-oxobutanoic acid (R05071, EC 1.1.1.86). Catalysed by ketol-acid reductoisomerase: ilvC (CPFRC_04480).
Step 3: 3-Hydroxy-3-methyl-2-oxobutanoic acid <=> (R)-2,3-Dihydroxy-3-methylbutanoate. (R)-2,3-Dihydroxy-3-methylbutanoate + NADP+ <=> 3-Hydroxy-3-methyl-2-oxobutanoic acid + NADPH + H+ (R04440, EC 1.1.1.86). Catalysed by ketol-acid reductoisomerase: ilvC.
* Alternative to steps 2-3: (S)-2-Acetolactate => (R)-2,3-Dihydroxy-3-methylbutanoate. (R)-2,3-Dihydroxy-3-methylbutanoate + NADP+ <=> (S)-2-Acetolactate + NADPH + H+ (R04439, EC 1.1.1.86). Catalysed by ketol-acid reductoisomerase: ilvC.
Step 4: (R)-2,3-Dihydroxy-3-methylbutanoate => 3-Methyl-2-oxobutanoic acid. Reaction R04441. No gene is listed for this step.
Step 5: 3-Methyl-2-oxobutanoic acid => L-Valine. L-Valine + 2-Oxoglutarate <=> 3-Methyl-2-oxobutanoic acid + L-Glutamate (R01214, EC 2.6.1.42). Catalysed by branched-chain amino acid aminotransferase: CPFRC_07220.
Step 6: New starting compound: 2-Oxobutanoate => (S)-2-Aceto-2-hydroxybutanoate. Pyruvate + 2-Oxobutanoate <=> (S)-2-Aceto-2-hydroxybutanoate + CO2 (R08648, EC 2.2.1.6). Catalysed by acetolactate synthase I/III small subunit: ilvN.
Step 7: (S)-2-Aceto-2-hydroxybutanoate <=> (R)-3-Hydroxy-3-methyl-2-oxopentanoate (R05069, EC 1.1.1.86). Catalysed by ketol-acid reductoisomerase: ilvC.
Step 8: (R)-3-Hydroxy-3-methyl-2-oxopentanoate <=> (R)-2,3-Dihydroxy-3-methylpentanoate. (R)-2,3-Dihydroxy-3-methylpentanoate + NADP+ <=> (R)-3-Hydroxy-3-methyl-2-oxopentanoate + NADPH + H+ (R05068, EC 1.1.1.86). Catalysed by ketol-acid reductoisomerase: ilvC.
Step 9: (R)-2,3-Dihydroxy-3-methylpentanoate => (S)-3-Methyl-2-oxopentanoic acid. Reaction R05070. No gene is listed for this step.
Step 10: (S)-3-Methyl-2-oxopentanoic acid => L-Isoleucine. L-Isoleucine + 2-Oxoglutarate <=> (S)-3-Methyl-2-oxopentanoic acid + L-Glutamate (R02199, EC 2.6.1.42). Catalysed by branched-chain amino acid aminotransferase: CPFRC_07220.

## Reaction sequence 3 (genes listed for only part of it)
Step 1: Pyruvate => (R)-2-Methylmalate. Reaction R07399. No gene is listed for this step.
Step 2: (R)-2-Methylmalate => 2-Methylmaleate. (R)-2-Methylmalate <=> 2-Methylmaleate + H2O (R03896, EC 4.2.1.35). Catalysed by 3-isopropylmalate/(R)-2-methylmalate dehydratase large subunit: leuC; 3-isopropylmalate/(R)-2-methylmalate dehydratase small subunit: leuD.
Step 3: 2-Methylmaleate => D-erythro-3-Methylmalate. 2-Methylmaleate + H2O <=> D-erythro-3-Methylmalate (R03898, EC 4.2.1.35). Catalysed by 3-isopropylmalate/(R)-2-methylmalate dehydratase large subunit: leuC; 3-isopropylmalate/(R)-2-methylmalate dehydratase small subunit: leuD.
Step 4: D-erythro-3-Methylmalate => 2-Oxobutanoate. 2-Oxobutanoate + CO2 + NADH + H+ <=> D-erythro-3-Methylmalate + NAD+ (R00994, EC 1.1.1.85). Catalysed by 3-isopropylmalate dehydrogenase: CPFRC_04505.

## Further reactions
* L-Threonine => 2-Oxobutanoate. L-Threonine <=> 2-Oxobutanoate + Ammonia (R00996, EC 4.3.1.19). Catalysed by threonine dehydratase: ilvA (CPFRC_06930).
* 3-Methyl-2-oxobutanoic acid <=> L-Valine. L-Valine + Pyruvate <=> 3-Methyl-2-oxobutanoic acid + L-Alanine (R01215, EC 2.6.1.66). Catalysed by alanine-synthesizing transaminase: CPFRC_09735.
* L-Leucine <=> 4-Methyl-2-oxopentanoate. L-Leucine + 2-Oxoglutarate <=> 4-Methyl-2-oxopentanoate + L-Glutamate (R01090, EC 2.6.1.42). Catalysed by branched-chain amino acid aminotransferase: CPFRC_07220.

Name of this pathway: Valine, leucine and isoleucine biosynthesis - Corynebacterium pseudotuberculosis FRC41
KEGG pathway cpu00290
Class: Metabolism > Amino acid metabolism

## Modules complete in this genome
* Leucine biosynthesis, 2-oxoisovalerate => 2-oxoisocaproate (M00432)
